One subsystem of lane121s003976_shovill (franciscozorrilla/soil_auxo), a genome-scale metabolic model of an organism or community that the file does not name: 3 reactions and 2 genes.
The model file names no subsystems; reactions are grouped by the subsystem or pathway that their identifiers have in BiGG, VMH, KEGG or MetaCyc, so a group may be only a fragment of its pathway.

1. Glyoxylate oxidase
   Glyoxylate + H2O + Nicotinamide adenine dinucleotide => 2 H+ + Nicotinamide adenine dinucleotide - reduced + Oxalate  (cytosol)
   Genes: contig00013_6

2. Glycine oxidase, EC 1.4.3.19, 1.4.3.3
   Glycine + H2O + O2 => Glyoxylate + Hydrogen peroxide + Ammonium  (cytosol)
   Genes: contig00040_19

3. Serine-glyoxilate aminotransferase, EC 2.6.1.45
   Glyoxylate + L-Serine <=> Glycine + Hydroxypyruvate  (cytosol)

Genes: contig00013_6, contig00040_19

Subsystem: Glyoxylate and dicarboxylate metabolism